One subsystem of AGORA2 Escherichia coli EC4437, a genome-scale metabolic model of Escherichia coli EC4437, version 2.01: 24 reactions and 36 genes.

- Citrate <-> cis-Aconitate + H2O in the cytosol. aconitase (half-reaction A, Citrate hydro-lyase) (EC 4.2.1.3), encoded by ECEC4437_RS23770 or (ECEC4437_RS16130 and ECEC4437_RS16130). MetaNetX MNXR443.
- cis-Aconitate + H2O <-> Isocitrate in the cytosol. aconitase (half-reaction B, Isocitrate hydro-lyase) (EC 4.2.1.3), encoded by ECEC4437_RS23770 or (ECEC4437_RS16130 and ECEC4437_RS16130). MetaNetX MNXR30609.
- Isocitrate + NAD+ -> 2-Oxoglutarate + CO2 + NADH in the cytosol. isocitrate dehydrogenase NAD irreversible, no gene assigned.
- 2-Oxoglutarate + H+ + Thiamine diphosphate -> 3-Carboxy-1-hydroxypropyl-ThPP + CO2 in the cytosol. 2-oxoglutarate dehydrogenase (EC 1.2.4.2), encoded by 1005533.3.328_13.peg or 1005533.3.978_11.peg or 1005533.3.979_12.peg. MetaNetX MNXR70375.
- 3-Carboxy-1-hydroxypropyl-ThPP + lipoamide <-> S-Succinyldihydrolipoamide + Thiamine diphosphate in the cytosol. 3-Carboxy-1-hydroxypropyl-ThPP:lipoamide (EC 1.2.4.2), encoded by 1005533.3.328_13.peg or 1005533.3.978_11.peg or 1005533.3.979_12.peg. MetaNetX MNXR79613.
- Isocitrate + NADP+ -> 2-Oxoglutarate + CO2 + NADPH in the cytosol. Isocitrate Dehydrogenase (NADP) (EC 1.1.1.42), encoded by 1005533.3.1711_7.peg.
- Isocitrate -> glyoxylate + Succinate in the cytosol. Isocitrate lyase (EC 4.1.3.1), encoded by 1005533.3.5045_41.peg. MetaNetX MNXR31733.
- FAD + Succinate -> FADH2 + Fumarate in the cytosol. succinate dehydrogenase, no gene assigned.
- Fumarate + Menaquinol 8 -> Menaquinone 8 + Succinate in the cytosol. fumarate reductase (EC 1.3.99.1), encoded by 1005533.3.5217_26.peg or 1005533.3.5218_24.peg. MetaNetX MNXR26704.
- Menaquinone 8 + Succinate -> Fumarate + Menaquinol 8 in the cytosol. succinate dehydrogenase (irreversible) (menaquinone8), encoded by 1005533.3.973_29.peg or 1005533.3.974_33.peg.
- 2-Demethylmenaquinol 8 + Fumarate -> 2-Demethylmenaquinone 8 + Succinate in the cytosol. fumarate reductase (EC 1.3.99.1), encoded by 1005533.3.5217_26.peg or 1005533.3.5218_24.peg. MetaNetX MNXR69006.
- Ubiquinone-8 + Succinate -> Fumarate + Ubiquinol-8 in the cytosol. succinate dehydrogenase (irreversible) (EC 1.3.5.2), encoded by 1005533.3.973_29.peg or 1005533.3.974_33.peg. MetaNetX MNXR69008.
- Fumarate + Ubiquinol-8 -> Ubiquinone-8 + Succinate in the cytosol. fumarate reductase (EC 1.3.99.1), no gene assigned.
- ATP + CoA + Succinate <-> ADP + phosphate + Succinyl-CoA in the cytosol. succinyl-CoA synthetase (ADP-forming) (EC 6.2.1.5), encoded by 1005533.3.980_21.peg or 1005533.3.981_20.peg. MetaNetX MNXR4958.
- dihydrolipoamide + Succinyl-CoA -> S-Succinyldihydrolipoamide + CoA in the cytosol. succinyl-CoA:enzyme N6-(dihydrolipoyl)lysine S-succinyltransferase, irreversible, encoded by 1005533.3.328_13.peg or 1005533.3.978_11.peg or 1005533.3.979_12.peg.
- Fumarate + H2O <-> L-malate in the cytosol. Fumarase (EC 4.2.1.2), encoded by 1005533.3.2273_36.peg or 1005533.3.2274_34.peg or 1005533.3.5186_35.peg or 1005533.3.5204_36.peg or 1005533.3.985_37.peg. Rhea 12463; KEGG R01082; MetaNetX MNXR99705.
- FAD + L-malate -> FADH2 + Oxaloacetate in the cytosol. (S)-Malate:FAD oxidoreductase, irreversible, encoded by ECEC4437_RS10885 or WP_000758066.1.
- L-malate + NAD+ <-> H+ + NADH + Oxaloacetate in the cytosol. Malate Dehydrogenase (EC 1.1.1.299, 1.1.1.37), encoded by 1005533.3.4175_38.peg. Rhea 21435; KEGG R00342; MetaNetX MNXR101439.
- ITP(3-) + Oxaloacetate -> CO2 + IDP(3-) + Phosphoenolpyruvate in the cytosol. ITP oxaloacetate carboxy lyase adding ITP phosphoenolpyruvate forming, irreversible, encoded by ECEC4437_RS03590.
- Citrate + CoA + H+ <-> Acetyl-CoA + H2O + Oxaloacetate in the cytosol. Oxaloacetate synthase, reversible (EC 2.3.3.1, 2.3.3.3, 4.1.3.7), encoded by 1005533.3.970.peg. MetaNetX MNXR1298.
- ATP + Oxaloacetate -> ADP + CO2 + Phosphoenolpyruvate in the cytosol. phosphoenolpyruvate carboxykinase (EC 4.1.1.49), encoded by ECEC4437_RS04935.
- L-malate + NAD+ -> CO2 + NADH + Pyruvate in the cytosol. malic enzyme (NAD) (EC 1.1.1.38), encoded by ECEC4437_RS15325 or WP_000433455.1. MetaNetX MNXR3470.
- Citrate -> Acetate + Oxaloacetate in the cytosol. Citrate Lyase (EC 4.1.3.6), encoded by ECEC4437_RS21215 or ECEC4437_RS21220 or ECEC4437_RS21210. Rhea 10763; KEGG R00362; MetaNetX MNXR96731.
- FADH2 + Ubiquinone-8 <-> FAD + Ubiquinol-8 in the cytosol. succinate dehyrdogenase (EC 1.3.99.1), encoded by ((ECEC4437_RS00730 or ECEC4437_RS20745) and (WP_000775540.1 or ECEC4437_RS00725 or ECEC4437_RS20750)) or ECEC4437_RS0125865 or ECEC4437_RS20755. MetaNetX MNXR84240.

Genes: 1005533.3.328_13.peg, 1005533.3.978_11.peg, 1005533.3.979_12.peg, ECEC4437_RS23770, ECEC4437_RS16130, ECEC4437_RS21215, ECEC4437_RS21220, ECEC4437_RS21210, 1005533.3.5217_26.peg, 1005533.3.5218_24.peg, 1005533.3.2273_36.peg, 1005533.3.2274_34.peg, 1005533.3.5186_35.peg, 1005533.3.5204_36.peg, 1005533.3.985_37.peg, 1005533.3.1711_7.peg, 1005533.3.5045_41.peg, ECEC4437_RS10885, WP_000758066.1, 1005533.3.4175_38.peg, ECEC4437_RS15325, WP_000433455.1, ECEC4437_RS03590, 1005533.3.970.peg, ECEC4437_RS04935, ECEC4437_RS00730, ECEC4437_RS20745, WP_000775540.1, ECEC4437_RS00725, ECEC4437_RS20750, ECEC4437_RS0125865, ECEC4437_RS20755, 1005533.3.973_29.peg, 1005533.3.974_33.peg, 1005533.3.980_21.peg, 1005533.3.981_20.peg

Subsystem: Citric acid cycle